Metabolic pathways - Mycobacterium tuberculosis KZN 605 (part 6 of 8)
KEGG pathway mtz01100
Organism: Mycobacterium tuberculosis KZN 605 (Prokaryotes > Bacteria > Actinomycetota > Mycobacterium)
Projected from a reference pathway through KEGG orthologs, so not all of it need apply to this organism.

Further reactions
GDP-4-dehydro-6-deoxy-D-mannose <=> GDP-L-fucose. GDP-L-fucose + NADP+ <=> GDP-4-dehydro-6-deoxy-D-mannose + NADPH + H+ (R05692, EC 1.1.1.271). Catalysed by GDP-L-fucose synthase: TBXG_002445.
Hexadecanoic acid <=> Palmitoyl-CoA. ATP + Hexadecanoic acid + CoA <=> AMP + Palmitoyl-CoA + Diphosphate (R01280, EC 6.2.1.3). Catalysed by long-chain-fatty-acid---CoA ligase: TBXG_001777; long-chain-fatty-acid---CoA ligase: TBXG_000870.
Ubiquinone + NADH + H+ => Ubiquinol + NAD+. Ubiquinone + NADH + H+ + 4 H+ <=> Ubiquinol + NAD+ + 4 H+ (R11945, EC 7.1.1.2). Catalysed by NADH-quinone oxidoreductase subunit A: TBXG_003168; NADH-quinone oxidoreductase subunit B: TBXG_003169; NADH-quinone oxidoreductase subunit C: TBXG_003170; NADH-quinone oxidoreductase subunit D: TBXG_003171; NADH-quinone oxidoreductase subunit E: TBXG_003172; NADH-quinone oxidoreductase subunit F: TBXG_003173; NADH-quinone oxidoreductase subunit G: TBXG_003174; NADH-quinone oxidoreductase subunit H: TBXG_003175; NADH-quinone oxidoreductase subunit I: TBXG_003176; NADH-quinone oxidoreductase subunit J: TBXG_003177; NADH-quinone oxidoreductase subunit K: TBXG_003178; NADH-quinone oxidoreductase subunit L: TBXG_003179; NADH-quinone oxidoreductase subunit M: TBXG_003180; NADH-quinone oxidoreductase subunit N: TBXG_003181.
D-Ribose 5-phosphate <=> 5-Phospho-alpha-D-ribose 1-diphosphate. ATP + D-Ribose 5-phosphate <=> AMP + 5-Phospho-alpha-D-ribose 1-diphosphate (R01049, EC 2.7.6.1). Catalysed by ribose-phosphate pyrophosphokinase: TBXG_002950.
D-Ribose 5-phosphate + D-Glyceraldehyde 3-phosphate + L-Glutamine <=> Pyridoxal phosphate. D-Ribose 5-phosphate + D-Glyceraldehyde 3-phosphate + L-Glutamine <=> Pyridoxal phosphate + L-Glutamate + 3 H2O + Orthophosphate (R10089, EC 4.3.3.6). Catalysed by pyridoxal 5'-phosphate synthase pdxS subunit: TBXG_001354; pyridoxal 5'-phosphate synthase pdxT subunit: TBXG_001356.
2-Oxoadipate <=> Glutaryl-CoA. 2-Oxoadipate + CoA + NAD+ <=> Glutaryl-CoA + CO2 + NADH + H+ (R01933, EC 1.2.1.-). Catalysed by dihydrolipoyl dehydrogenase: TBXG_000462.
Malonyl-[acyl-carrier protein] + Hexadecanoyl-[acp] <=> 3-Oxostearoyl-[acp]. Hexadecanoyl-[acp] + Malonyl-[acyl-carrier protein] <=> 3-Oxostearoyl-[acp] + Acyl-carrier protein + CO2 (R07762, EC 2.3.1.-). Catalysed by fatty acid synthase, bacteria type: TBXG_001435.
3-Oxostearoyl-[acp] <=> (3R)-3-Hydroxyoctadecanoyl-[acyl-carrier protein]. 3-Oxostearoyl-[acp] + NADPH + H+ <=> (3R)-3-Hydroxyoctadecanoyl-[acyl-carrier protein] + NADP+ (R07763, EC 1.1.1.100, 2.3.1.-). Catalysed by 3-oxoacyl-[acyl-carrier protein] reductase: TBXG_000245, TBXG_002608, TBXG_003574; fatty acid synthase, bacteria type: TBXG_001435.
(3R)-3-Hydroxyoctadecanoyl-[acyl-carrier protein] <=> (2E)-Octadecenoyl-[acp]. (3R)-3-Hydroxyoctadecanoyl-[acyl-carrier protein] <=> (2E)-Octadecenoyl-[acp] + H2O (R07764, EC 2.3.1.-). Catalysed by fatty acid synthase, bacteria type: TBXG_001435.
(2E)-Octadecenoyl-[acp] <=> Octadecanoyl-[acyl-carrier protein]. (2E)-Octadecenoyl-[acp] + NADH + H+ <=> Octadecanoyl-[acyl-carrier protein] + NAD+ (R07765, EC 2.3.1.-). Catalysed by fatty acid synthase, bacteria type: TBXG_001435.
Retinol <=> Retinal. Retinol + NAD+ <=> Retinal + NADH + H+ (R02124, EC 1.1.1.1). Catalysed by alcohol dehydrogenase: TBXG_000164, TBXG_002428; S-(hydroxymethyl)glutathione dehydrogenase / alcohol dehydrogenase: TBXG_000769; alcohol dehydrogenase, propanol-preferring: TBXG_002114.
CoA <=> Acyl-carrier protein. CoA + Apo-[acyl-carrier protein] <=> Adenosine 3',5'-bisphosphate + Acyl-carrier protein (R01625, EC 2.7.8.7). Catalysed by holo-[acyl-carrier protein] synthase: TBXG_001436.
Pantetheine 4'-phosphate <=> Dephospho-CoA. Dephospho-CoA + H2O <=> Pantetheine 4'-phosphate + AMP (R03036, EC 3.6.1.9). Catalysed by nucleoside triphosphate diphosphatase: TBXG_002946.
Hexadecanoyl-[acp] <=> Hexadecenoyl-[acyl-carrier protein]. Hexadecanoyl-[acp] + 2 Reduced ferredoxin + Oxygen + 2 H+ <=> Hexadecenoyl-[acyl-carrier protein] + 2 Oxidized ferredoxin + 2 H2O (R08161, EC 1.14.19.2). Catalysed by acyl-[acyl-carrier protein] desaturase: TBXG_000831; acyl-[acyl-carrier protein] desaturase: TBXG_002870.
Hexadecanoyl-[acp] <=> Palmitoyl-CoA. Hexadecanoyl-[acp] + CoA <=> Palmitoyl-CoA + Acyl-carrier protein (R10700, EC 2.3.1.-). Catalysed by fatty acid synthase, bacteria type: TBXG_001435.
Acetoacetyl-CoA <=> Acetoacetate. Succinyl-CoA + Acetoacetate <=> Succinate + Acetoacetyl-CoA (R00410, EC 2.8.3.5). Catalysed by 3-oxoacid CoA-transferase subunit A: TBXG_001454; 3-oxoacid CoA-transferase subunit B: TBXG_001455.
Acetoacetyl-CoA <=> (S)-3-Hydroxybutanoyl-CoA. (S)-3-Hydroxybutanoyl-CoA + NADP+ <=> Acetoacetyl-CoA + NADPH + H+ (R01976, EC 1.1.1.157). Catalysed by 3-hydroxybutyryl-CoA dehydrogenase: TBXG_000468, TBXG_002262.
(S)-3-Hydroxybutanoyl-CoA <=> (R)-3-Hydroxybutanoyl-CoA (R03276, EC 5.1.2.3). Catalysed by 3-hydroxyacyl-CoA dehydrogenase / enoyl-CoA hydratase / 3-hydroxybutyryl-CoA epimerase: TBXG_003109.
3-Oxopropanoate <=> beta-Alanine. beta-Alanine + 2-Oxoglutarate <=> 3-Oxopropanoate + L-Glutamate (R00908, EC 2.6.1.19). Catalysed by 4-aminobutyrate aminotransferase / (S)-3-amino-2-methylpropionate transaminase / 5-aminovalerate transaminase: TBXG_001371.
Propanoyl-CoA <=> Propanoyl phosphate. Propanoyl-CoA + Orthophosphate <=> Propanoyl phosphate + CoA (R00921, EC 2.3.1.8). Catalysed by phosphate acetyltransferase: TBXG_000407.
Propanoyl-CoA <=> 2-Methylacetoacetyl-CoA. Propanoyl-CoA + Acetyl-CoA <=> CoA + 2-Methylacetoacetyl-CoA (R00927, EC 2.3.1.16). Catalysed by acetyl-CoA acyltransferase: TBXG_001173.
Propanoyl-CoA <=> Enzyme N6-(S-propyldihydrolipoyl)lysine. Propanoyl-CoA + Enzyme N6-(dihydrolipoyl)lysine <=> CoA + Enzyme N6-(S-propyldihydrolipoyl)lysine (R10998, EC 2.3.1.168). Catalysed by 2-oxoisovalerate dehydrogenase E2 component (dihydrolipoyl transacylase): TBXG_001463.
2,5-Dichloro-4-oxohex-2-enedioate <=> 2,5-Dichloro-carboxymethylenebut-2-en-4-olide. 2,5-Dichloro-carboxymethylenebut-2-en-4-olide + H2O <=> 2,5-Dichloro-4-oxohex-2-enedioate (R06835, EC 3.1.1.45). Catalysed by carboxymethylenebutenolidase: TBXG_001200, TBXG_001912.
L-Glutamate <=> L-Glutamine. L-Glutamine + H2O <=> L-Glutamate + Ammonia (R00256, EC 3.5.1.2, 6.3.5.5). Catalysed by carbamoyl-phosphate synthase large subunit: TBXG_002576; carbamoyl-phosphate synthase small subunit: TBXG_002577; phosphoribosylformylglycinamidine synthase subunit PurQ / glutaminase: TBXG_000797.
L-Glutamate <=> D-Glutamate (R00260, EC 5.1.1.3). Catalysed by glutamate racemase: TBXG_002620.
2-Oxoglutarate <=> L-Glutamate. 2 L-Glutamate + NADP+ <=> L-Glutamine + 2-Oxoglutarate + NADPH + H+ (R00114, EC 1.4.1.13). Catalysed by glutamate synthase (NADPH) large chain: TBXG_003879; glutamate synthase (NADPH) small chain: TBXG_003878.
L-Glutamate <=> (S)-1-Pyrroline-5-carboxylate. (S)-1-Pyrroline-5-carboxylate + NAD+ + 2 H2O <=> L-Glutamate + NADH + H+ (R00707, EC 1.2.1.88). Catalysed by 1-pyrroline-5-carboxylate dehydrogenase: TBXG_002775.
2-Oxoglutarate <=> L-Glutamate. L-Glutamate + NAD+ + H2O <=> 2-Oxoglutarate + Ammonia + NADH + H+ (R00243, EC 1.4.1.2). Catalysed by glutamate dehydrogenase: TBXG_001483.
Glycine + 2-Oxoglutarate <=> Glyoxylate + L-Glutamate. Glycine + H2O + Oxygen <=> Glyoxylate + Ammonia + Hydrogen peroxide (R00366, EC 1.4.3.3). Catalysed by D-amino-acid oxidase: TBXG_002069.
L-erythro-4-Hydroxyglutamate <=> L-1-Pyrroline-3-hydroxy-5-carboxylate. L-1-Pyrroline-3-hydroxy-5-carboxylate + NAD+ + 2 H2O <=> L-erythro-4-Hydroxyglutamate + NADH + H+ (R04444, EC 1.2.1.88). Catalysed by 1-pyrroline-5-carboxylate dehydrogenase: TBXG_002775.
L-erythro-4-Hydroxyglutamate <=> L-1-Pyrroline-3-hydroxy-5-carboxylate. L-1-Pyrroline-3-hydroxy-5-carboxylate + NADP+ + 2 H2O <=> L-erythro-4-Hydroxyglutamate + NADPH + H+ (R04445, EC 1.2.1.88). Catalysed by 1-pyrroline-5-carboxylate dehydrogenase: TBXG_002775.
L-erythro-4-Hydroxyglutamate <=> L-4-Hydroxyglutamate semialdehyde. L-erythro-4-Hydroxyglutamate + NADH + H+ <=> L-4-Hydroxyglutamate semialdehyde + NAD+ + H2O (R05051, EC 1.2.1.88). Catalysed by 1-pyrroline-5-carboxylate dehydrogenase: TBXG_002775.
Glyoxylate <=> Glycolate. Glycolate + Acceptor <=> Glyoxylate + Reduced acceptor (R00476, EC 1.1.99.14). Catalysed by glycolate dehydrogenase FAD-linked subunit: TBXG_001687, TBXG_002704.
Pyruvate <=> (S)-Lactate. (S)-Lactate + 2 Ferricytochrome c <=> Pyruvate + 2 Ferrocytochrome c + 2 H+ (R00196, EC 1.1.2.3). Catalysed by L-lactate dehydrogenase (cytochrome): TBXG_002104.
Acetate <=> Acetyl adenylate. ATP + Acetate <=> Diphosphate + Acetyl adenylate (R00316, EC 6.2.1.1). Catalysed by acetyl-CoA synthetase: TBXG_003680.
Acetyl adenylate <=> Acetyl-CoA. Acetyl adenylate + CoA <=> AMP + Acetyl-CoA (R00236, EC 6.2.1.1). Catalysed by acetyl-CoA synthetase: TBXG_003680.
Acetaldehyde <=> Acetate. Acetaldehyde + NAD+ + H2O <=> Acetate + NADH + H+ (R00710, EC 1.2.1.3). Catalysed by aldehyde dehydrogenase (NAD+): TBXG_000148, TBXG_000225, TBXG_000776.
Acetaldehyde <=> Acetate. Acetaldehyde + NADP+ + H2O <=> Acetate + NADPH + H+ (R00711, EC 1.2.1.-). Catalysed by aldehyde dehydrogenase: TBXG_000458.
Acetyl phosphate <=> Acetate. Acetyl phosphate + H2O <=> Acetate + Orthophosphate (R00317, EC 3.6.1.7). Catalysed by acylphosphatase: TBXG_001038.
Pyruvate <=> L-Cysteine. L-Cysteine + H2O <=> Hydrogen sulfide + Pyruvate + Ammonia (R00782, EC 4.4.1.13). Catalysed by cysteine-S-conjugate beta-lyase: TBXG_000075, TBXG_001673.
L-Cystine <=> Thiocysteine. L-Cystine + H2O <=> Pyruvate + Ammonia + Thiocysteine (R02408, EC 4.4.1.13). Catalysed by cysteine-S-conjugate beta-lyase: TBXG_000075, TBXG_001673.
D-Alanine <=> D-Alanyl-D-alanine. ATP + 2 D-Alanine <=> ADP + Orthophosphate + D-Alanyl-D-alanine (R01150, EC 6.3.2.4). Catalysed by D-alanine-D-alanine ligase: TBXG_000979.
Pyruvate <=> Mercaptopyruvate. Mercaptopyruvate + Thioredoxin <=> Hydrogen sulfide + Pyruvate + Thioredoxin disulfide (R03105, EC 2.8.1.2). Catalysed by thiosulfate/3-mercaptopyruvate sulfurtransferase: TBXG_000822, TBXG_001675, TBXG_003139, TBXG_003311.
L-Cysteine + [Enzyme]-cysteine <=> [Enzyme]-S-sulfanylcysteine. [Enzyme]-cysteine + L-Cysteine <=> [Enzyme]-S-sulfanylcysteine + L-Alanine (R07460, EC 2.8.1.7). Catalysed by cysteine desulfurase: TBXG_000934.
3-Sulfino-L-alanine <=> Hypotaurine. 3-Sulfino-L-alanine <=> Hypotaurine + CO2 (R02466, EC 4.1.1.15). Catalysed by glutamate decarboxylase: TBXG_003454.
Taurine <=> L-Cysteate. L-Cysteate <=> Taurine + CO2 (R01682, EC 4.1.1.15). Catalysed by glutamate decarboxylase: TBXG_003454.
Phosphoenolpyruvate <=> Pyruvate. Nucleoside triphosphate + Pyruvate <=> NDP + Phosphoenolpyruvate (R02320, EC 2.7.1.40). Catalysed by pyruvate kinase: TBXG_002359.
Phosphoenolpyruvate <=> Enolpyruvoyl-2-diphospho-5'-guanosine. Phosphoenolpyruvate + GTP <=> Enolpyruvoyl-2-diphospho-5'-guanosine + Diphosphate (R12646, EC 2.7.7.105). Catalysed by 2-phospho-L-lactate/phosphoenolpyruvate guanylyltransferase: TBXG_000977.
Enolpyruvoyl-2-diphospho-5'-guanosine <=> Dehydro coenzyme F420-0. Enolpyruvoyl-2-diphospho-5'-guanosine + 7,8-Didemethyl-8-hydroxy-5-deazariboflavin <=> GMP + Dehydro coenzyme F420-0 (R12648, EC 2.7.8.28). Catalysed by LPPG:FO 2-phospho-L-lactate transferase: TBXG_003289.
Dehydro coenzyme F420-0 <=> Coenzyme F420-0. Coenzyme F420-0 + FMN <=> Dehydro coenzyme F420-0 + Reduced FMN (R12720, EC 1.3.8.17). Catalysed by dehydro coenzyme F420 reductase / coenzyme F420-0:L-glutamate ligase / coenzyme F420-1:gamma-L-glutamate ligase: TBXG_003290.
Oxaloacetate <=> L-Aspartate. L-Aspartate + H2O + Oxygen <=> Oxaloacetate + Ammonia + Hydrogen peroxide (R00357, EC 1.4.3.16). Catalysed by L-aspartate oxidase: TBXG_002381.
2-Oxoglutarate <=> Succinyl-CoA. 2-Oxoglutarate + CoA + NAD+ <=> Succinyl-CoA + CO2 + NADH + H+ (R08549, EC 1.2.1.105). Catalysed by dihydrolipoyl dehydrogenase: TBXG_000462; multifunctional 2-oxoglutarate metabolism enzyme: TBXG_002713.
D-Glutamate <=> D-Glutamine. D-Glutamine + H2O <=> D-Glutamate + Ammonia (R01579, EC 3.5.1.2). Catalysed by phosphoribosylformylglycinamidine synthase subunit PurQ / glutaminase: TBXG_000797.
Lanosterol <=> 4,4-Dimethyl-5alpha-cholesta-8,14,24-trien-3beta-ol. Lanosterol + 6 Reduced ferredoxin + 6 H+ + 3 Oxygen <=> 4,4-Dimethyl-5alpha-cholesta-8,14,24-trien-3beta-ol + Formate + 6 Oxidized ferredoxin + 4 H2O (R12323, EC 1.14.15.36). Catalysed by sterol 14alpha-demethylase: TBXG_000772.
2-Methylpropanoyl-CoA <=> 2-Methylprop-2-enoyl-CoA. 2-Methylpropanoyl-CoA + Acceptor <=> 2-Methylprop-2-enoyl-CoA + Reduced acceptor (R02661, EC 1.3.8.5, 1.3.8.7). Catalysed by acyl-CoA dehydrogenase: TBXG_000132, TBXG_000155, TBXG_000233, TBXG_002993, TBXG_003164; short-chain 2-methylacyl-CoA dehydrogenase: TBXG_001458.
2-Methylprop-2-enoyl-CoA <=> (S)-3-Hydroxyisobutyryl-CoA. 2-Methylprop-2-enoyl-CoA + H2O <=> (S)-3-Hydroxyisobutyryl-CoA (R04224, EC 4.2.1.17). Catalysed by enoyl-CoA hydratase: TBXG_000920, TBXG_001474, TBXG_002489, TBXG_002897; 3-hydroxyacyl-CoA dehydrogenase / enoyl-CoA hydratase / 3-hydroxybutyryl-CoA epimerase: TBXG_003109.
(S)-3-Hydroxyisobutyrate <=> (S)-Methylmalonate semialdehyde. (S)-3-Hydroxyisobutyrate + NAD+ <=> (S)-Methylmalonate semialdehyde + NADH + H+ (R05066, EC 1.1.1.31). Catalysed by 3-hydroxyisobutyrate dehydrogenase: TBXG_000758.
(S)-Methylmalonate semialdehyde <=> Propanoyl-CoA. (S)-Methylmalonate semialdehyde + CoA + NAD+ <=> Propanoyl-CoA + CO2 + NADH + H+ (R00935, EC 1.2.1.27). Catalysed by malonate-semialdehyde dehydrogenase (acetylating) / methylmalonate-semialdehyde dehydrogenase: TBXG_000760.
(S)-Methylmalonate semialdehyde <=> Methylmalonate. (S)-Methylmalonate semialdehyde + NAD+ + H2O <=> Methylmalonate + NADH + H+ (R03869, EC 1.2.1.3). Catalysed by aldehyde dehydrogenase (NAD+): TBXG_000148, TBXG_000225, TBXG_000776.
(S)-Methylmalonate semialdehyde <=> L-3-Aminoisobutanoate. L-3-Aminoisobutanoate + 2-Oxoglutarate <=> (S)-Methylmalonate semialdehyde + L-Glutamate (R04188, EC 2.6.1.22). Catalysed by 4-aminobutyrate aminotransferase / (S)-3-amino-2-methylpropionate transaminase / 5-aminovalerate transaminase: TBXG_001371.
2-Methylpropanoyl-CoA <=> [Dihydrolipoyllysine-residue (2-methylpropanoyl)transferase] S-(2-methylpropanoyl)dihydrolipoyllysine. 2-Methylpropanoyl-CoA + Enzyme N6-(dihydrolipoyl)lysine <=> CoA + [Dihydrolipoyllysine-residue (2-methylpropanoyl)transferase] S-(2-methylpropanoyl)dihydrolipoyllysine (R02662, EC 2.3.1.168). Catalysed by 2-oxoisovalerate dehydrogenase E2 component (dihydrolipoyl transacylase): TBXG_001463.
2-Phenylacetamide <=> Phenylacetic acid. 2-Phenylacetamide + H2O <=> Phenylacetic acid + Ammonia (R02540, EC 3.5.1.4). Catalysed by amidase: TBXG_001073, TBXG_001597, TBXG_002698, TBXG_003198, TBXG_003403.
L-Phenylalanine <=> 2-Phenylacetamide. L-Phenylalanine + Oxygen <=> 2-Phenylacetamide + CO2 (R00698, EC 1.11.1.21). Catalysed by catalase-peroxidase: TBXG_002065.
Mandelonitrile <=> Prunasin. Prunasin + H2O <=> Mandelonitrile + D-Glucose (R02558, EC 3.2.1.21). Catalysed by beta-glucosidase: TBXG_000188.
Prunasin <=> Amygdalin. Prunasin + D-Glucose <=> Amygdalin + H2O (R02985, EC 3.2.1.21). Catalysed by beta-glucosidase: TBXG_000188.
Quercetin <=> Isoquercitrin. Isoquercitrin + H2O <=> Quercetin + beta-D-Glucose (R13065, EC 3.2.1.21). Catalysed by beta-glucosidase: TBXG_000188.
4-Coumaryl alcohol <=> p-Hydroxyphenyl lignin (R04007, EC 1.11.1.21). Catalysed by catalase-peroxidase: TBXG_002065.
Coniferyl alcohol <=> Guaiacyl lignin (R02596, EC 1.11.1.21). Catalysed by catalase-peroxidase: TBXG_002065.
Sinapyl alcohol <=> Syringyl lignin (R03919, EC 1.11.1.21). Catalysed by catalase-peroxidase: TBXG_002065.
Itaconate <=> Itaconyl-CoA. ATP + Itaconate + CoA <=> ADP + Orthophosphate + Itaconyl-CoA (R02404, EC 6.2.1.5). Catalysed by succinyl-CoA synthetase alpha subunit: TBXG_003017; succinyl-CoA synthetase beta subunit: TBXG_003018.
D-Fructose 6-phosphate <=> D-Fructose 1,6-bisphosphate. Diphosphate + D-Fructose 6-phosphate <=> Orthophosphate + D-Fructose 1,6-bisphosphate (R00764, EC 2.7.1.90). Catalysed by ATP-dependent phosphofructokinase / diphosphate-dependent phosphofructokinase: TBXG_000950.
GTP <=> GMP. GTP + H2O <=> GMP + Diphosphate (R00426, EC 3.6.1.9). Catalysed by nucleoside triphosphate diphosphatase: TBXG_002946.
GTP <=> Guanosine 3'-diphosphate 5'-triphosphate. ATP + GTP <=> AMP + Guanosine 3'-diphosphate 5'-triphosphate (R00429, EC 2.7.6.5). Catalysed by GTP diphosphokinase / guanosine-3',5'-bis(diphosphate) 3'-diphosphatase: TBXG_001377.
Guanosine 3'-diphosphate 5'-triphosphate <=> Guanosine 3',5'-bis(diphosphate). Guanosine 3'-diphosphate 5'-triphosphate + H2O <=> Guanosine 3',5'-bis(diphosphate) + Orthophosphate (R03409, EC 3.6.1.11, 3.6.1.40). Catalysed by exopolyphosphatase / guanosine-5'-triphosphate,3'-diphosphate pyrophosphatase: TBXG_000498, TBXG_002942.
Guanosine 3',5'-bis(diphosphate) <=> GDP. Guanosine 3',5'-bis(diphosphate) + H2O <=> GDP + Diphosphate (R00336, EC 3.1.7.2). Catalysed by GTP diphosphokinase / guanosine-3',5'-bis(diphosphate) 3'-diphosphatase: TBXG_001377.
GDP <=> GTP. GTP + Pyruvate <=> GDP + Phosphoenolpyruvate (R00430, EC 2.7.1.40). Catalysed by pyruvate kinase: TBXG_002359.
GTP <=> 3',5'-Cyclic GMP. GTP <=> 3',5'-Cyclic GMP + Diphosphate (R00434, EC 4.6.1.1). Catalysed by adenylate cyclase: TBXG_002351, TBXG_002697, TBXG_003656.
Guanosine <=> Guanine. Guanosine + H2O <=> Guanine + D-Ribose (R01677, EC 3.2.2.1). Catalysed by purine nucleosidase: TBXG_003418.
Guanine <=> GMP. GMP + Diphosphate <=> Guanine + 5-Phospho-alpha-D-ribose 1-diphosphate (R01229, EC 2.4.2.8). Catalysed by hypoxanthine phosphoribosyltransferase: TBXG_003633.
Xanthosine <=> Xanthine. Xanthosine + H2O <=> Xanthine + D-Ribose (R02143, EC 3.2.2.1). Catalysed by purine nucleosidase: TBXG_003418.
Xanthine <=> Xanthosine 5'-phosphate. Xanthosine 5'-phosphate + Diphosphate <=> Xanthine + 5-Phospho-alpha-D-ribose 1-diphosphate (R02142, EC 2.4.2.8). Catalysed by hypoxanthine phosphoribosyltransferase: TBXG_003633.
Xanthosine <=> Xanthine. Xanthosine + Orthophosphate <=> Xanthine + alpha-D-Ribose 1-phosphate (R02297, EC 2.4.2.1). Catalysed by purine-nucleoside phosphorylase: TBXG_003335.
1,7-Dimethylxanthine <=> 5-Acetylamino-6-formylamino-3-methyluracil (R07940, EC 2.3.1.5). Catalysed by arylamine N-acetyltransferase: TBXG_003580.
dGTP <=> dGMP. dGTP + H2O <=> dGMP + Diphosphate (R01855, EC 3.6.1.-). Catalysed by XTP/dITP diphosphohydrolase: TBXG_002617.
dGTP <=> Deoxyguanosine. dGTP + H2O <=> Deoxyguanosine + Triphosphate (R01856, EC 3.1.5.1). Catalysed by dGTPase: TBXG_001619.
Deoxyguanosine <=> Guanine. Deoxyguanosine + Orthophosphate <=> Guanine + 2-Deoxy-D-ribose 1-phosphate (R01969, EC 2.4.2.1). Catalysed by purine-nucleoside phosphorylase: TBXG_003335.
Dihydrofolate <=> Folate. Dihydrofolate + NAD+ <=> Folate + NADH + H+ (R02235, EC 1.5.1.3). Catalysed by dihydrofolate reductase: TBXG_001202.
Folate <=> Tetrahydrofolate. Tetrahydrofolate + 2 NAD+ <=> Folate + 2 NADH + 2 H+ (R00937, EC 1.5.1.3). Catalysed by dihydrofolate reductase: TBXG_001202.
Tetrahydrofolate <=> 10-Formyltetrahydrofolate. 10-Formyltetrahydrofolate + H2O <=> Formate + Tetrahydrofolate (R00944, EC 3.5.1.10). Catalysed by formyltetrahydrofolate deformylase: TBXG_000997.
Folinic acid <=> 5,10-Methenyltetrahydrofolate. ATP + Folinic acid + H+ <=> ADP + Orthophosphate + 5,10-Methenyltetrahydrofolate (R02301, EC 6.3.3.2). Catalysed by 5-formyltetrahydrofolate cyclo-ligase: TBXG_002976.
Tetrahydrofolate <=> 10-Formyltetrahydrofolate. L-Methionyl-tRNA + 10-Formyltetrahydrofolate <=> Tetrahydrofolate + N-Formylmethionyl-tRNA (R03940, EC 2.1.2.9). Catalysed by methionyl-tRNA formyltransferase: TBXG_002553.
Tetrahydrofolate <=> 5,10-Methenyltetrahydrofolate. 5'-Phosphoribosylglycinamide + 5,10-Methenyltetrahydrofolate + H2O <=> 5'-Phosphoribosyl-N-formylglycinamide + Tetrahydrofolate (R04326, EC 2.1.2.2). Catalysed by phosphoribosylglycinamide formyltransferase 1: TBXG_003013.
Folate <=> Tetrahydrofolate. Tetrahydrofolate + 2 NADP+ <=> Folate + 2 NADPH + 2 H+ (R00940, EC 1.5.1.3). Catalysed by dihydrofolate reductase: TBXG_001202.
Dihydrofolate <=> Folate. Dihydrofolate + NADP+ <=> Folate + NADPH + H+ (R02236, EC 1.5.1.3). Catalysed by dihydrofolate reductase: TBXG_001202.
L-Methionine <=> Methanethiol. O-Acetyl-L-homoserine + Methanethiol <=> L-Methionine + Acetate (R00651, EC 2.5.1.49). Catalysed by O-acetylhomoserine (thiol)-lyase: TBXG_003369.
Thiosulfate <=> Sulfite. Thiosulfate + Cyanide ion <=> Sulfite + Thiocyanate (R01931, EC 2.8.1.1). Catalysed by thiosulfate/3-mercaptopyruvate sulfurtransferase: TBXG_000822, TBXG_001675, TBXG_003139, TBXG_003311.
Adenylyl sulfate <=> P1,P4-Bis(5'-adenosyl)tetraphosphate. Adenylyl sulfate + ATP <=> Sulfate + P1,P4-Bis(5'-adenosyl)tetraphosphate (R01618, EC 2.7.7.53). Catalysed by ATP adenylyltransferase: TBXG_001347.
AMP <=> Adenosine. ATP + Adenosine <=> ADP + AMP (R00185, EC 2.7.1.20). Catalysed by adenosine kinase: TBXG_001761.
Adenosine <=> Adenine. Adenosine + H2O <=> Adenine + D-Ribose (R01245, EC 3.2.2.1). Catalysed by purine nucleosidase: TBXG_003418.
Adenosine <=> Adenine. Adenosine + Orthophosphate <=> Adenine + alpha-D-Ribose 1-phosphate (R01561, EC 2.4.2.1). Catalysed by purine-nucleoside phosphorylase: TBXG_003335; purine-nucleoside/S-methyl-5'-thioadenosine phosphorylase / adenosine deaminase: TBXG_001814.
AMP <=> Adenine. AMP + Diphosphate <=> Adenine + 5-Phospho-alpha-D-ribose 1-diphosphate (R00190, EC 2.4.2.7). Catalysed by adenine phosphoribosyltransferase: TBXG_001376.
P1,P4-Bis(5'-adenosyl)tetraphosphate <=> ADP. ADP + ATP <=> Orthophosphate + P1,P4-Bis(5'-adenosyl)tetraphosphate (R00126, EC 2.7.7.53). Catalysed by ATP adenylyltransferase: TBXG_001347.
ATP <=> AMP. ATP + H2O <=> AMP + Diphosphate (R00087, EC 3.6.1.9). Catalysed by nucleoside triphosphate diphosphatase: TBXG_002946.
ATP <=> 3',5'-Cyclic AMP. ATP <=> 3',5'-Cyclic AMP + Diphosphate (R00089, EC 4.6.1.1). Catalysed by adenylate cyclase: TBXG_002351, TBXG_002697, TBXG_003656.
3',5'-Cyclic AMP <=> AMP. 3',5'-Cyclic AMP + H2O <=> AMP (R00191, EC 3.1.4.53). Catalysed by 3',5'-cyclic-AMP phosphodiesterase: TBXG_000812.
dATP <=> dADP. dATP + Pyruvate <=> dADP + Phosphoenolpyruvate (R01138, EC 2.7.1.40). Catalysed by pyruvate kinase: TBXG_002359.
dADP <=> dAMP. ATP + dAMP <=> ADP + dADP (R01547, EC 2.7.4.3). Catalysed by adenylate kinase: TBXG_000740.
Deoxyadenosine <=> Deoxyinosine. Deoxyadenosine + H2O <=> Deoxyinosine + Ammonia (R02556, EC 3.5.4.4). Catalysed by adenosine deaminase: TBXG_003342.
Deoxyadenosine <=> Adenine. Deoxyadenosine + Orthophosphate <=> Adenine + 2-Deoxy-D-ribose 1-phosphate (R02557, EC 2.4.2.1). Catalysed by purine-nucleoside phosphorylase: TBXG_003335.
Methanethiol <=> Dimethyl sulfide. S-Adenosyl-L-methionine + Methanethiol <=> S-Adenosyl-L-homocysteine + Dimethyl sulfide (R11546, EC 2.1.1.334). Catalysed by methanethiol S-methyltransferase: TBXG_003266.
Cob(I)yrinate a,c diamide <=> Adenosyl cobyrinate a,c diamide. Cob(I)yrinate a,c diamide + ATP <=> Adenosyl cobyrinate a,c diamide + Triphosphate (R05220, EC 2.5.1.17). Catalysed by cob(I)alamin adenosyltransferase: TBXG_002646; cob(I)alamin adenosyltransferase: TBXG_001113.
1-(5'-Phosphoribosyl)-5-amino-4-imidazolecarboxamide <=> 5-Amino-4-imidazolecarboxyamide. 1-(5'-Phosphoribosyl)-5-amino-4-imidazolecarboxamide + Diphosphate <=> 5-Amino-4-imidazolecarboxyamide + 5-Phospho-alpha-D-ribose 1-diphosphate (R04378, EC 2.4.2.7). Catalysed by adenine phosphoribosyltransferase: TBXG_001376.
Inosine <=> Hypoxanthine. Inosine + H2O <=> Hypoxanthine + D-Ribose (R01770, EC 3.2.2.1). Catalysed by purine nucleosidase: TBXG_003418.
Hypoxanthine <=> Deoxyinosine. Deoxyinosine + Orthophosphate <=> Hypoxanthine + 2-Deoxy-D-ribose 1-phosphate (R02748, EC 2.4.2.1). Catalysed by purine-nucleoside phosphorylase: TBXG_003335.
IMP <=> Hypoxanthine. IMP + Diphosphate <=> Hypoxanthine + 5-Phospho-alpha-D-ribose 1-diphosphate (R01132, EC 2.4.2.8). Catalysed by hypoxanthine phosphoribosyltransferase: TBXG_003633.
IMP <=> GMP. IMP + Ammonia + NADP+ <=> GMP + NADPH + H+ (R01134, EC 1.7.1.7). Catalysed by GMP reductase: TBXG_002133.
Dimethylallyl diphosphate <=> tRNA containing 6-isopentenyladenosine. Dimethylallyl diphosphate + tRNA adenine <=> Diphosphate + tRNA containing 6-isopentenyladenosine (R01122, EC 2.5.1.75). Catalysed by tRNA dimethylallyltransferase: TBXG_001239.
3-Methyl-2-oxobutanoic acid <=> L-Valine. L-Valine + Pyruvate <=> 3-Methyl-2-oxobutanoic acid + L-Alanine (R01215, EC 2.6.1.66). Catalysed by alanine-synthesizing transaminase: TBXG_000339.
3-Methyl-2-oxobutanoic acid <=> [Dihydrolipoyllysine-residue (2-methylpropanoyl)transferase] S-(2-methylpropanoyl)dihydrolipoyllysine. 3-Methyl-2-oxobutanoic acid + Enzyme N6-(lipoyl)lysine <=> [Dihydrolipoyllysine-residue (2-methylpropanoyl)transferase] S-(2-methylpropanoyl)dihydrolipoyllysine + CO2 (R01701, EC 1.2.4.4). Catalysed by 2-oxoisovalerate dehydrogenase E1 component subunit alpha: TBXG_001461; 2-oxoisovalerate dehydrogenase E1 component subunit beta: TBXG_001462.
2-Oxobutanoate <=> 2-(alpha-Hydroxypropyl)thiamine diphosphate. 2-Oxobutanoate + Thiamin diphosphate <=> 2-(alpha-Hydroxypropyl)thiamine diphosphate + CO2 (R10996, EC 1.2.4.4). Catalysed by 2-oxoisovalerate dehydrogenase E1 component subunit alpha: TBXG_001461; 2-oxoisovalerate dehydrogenase E1 component subunit beta: TBXG_001462.
2-(alpha-Hydroxypropyl)thiamine diphosphate <=> Enzyme N6-(S-propyldihydrolipoyl)lysine. 2-(alpha-Hydroxypropyl)thiamine diphosphate + Enzyme N6-(lipoyl)lysine <=> Enzyme N6-(S-propyldihydrolipoyl)lysine + Thiamin diphosphate (R10997, EC 1.2.4.4). Catalysed by 2-oxoisovalerate dehydrogenase E1 component subunit alpha: TBXG_001461; 2-oxoisovalerate dehydrogenase E1 component subunit beta: TBXG_001462.
(S)-3-Methyl-2-oxopentanoic acid <=> [Dihydrolipoyllysine-residue (2-methylpropanoyl)transferase] S-(2-methylbutanoyl)dihydrolipoyllysine. (S)-3-Methyl-2-oxopentanoic acid + Enzyme N6-(lipoyl)lysine <=> [Dihydrolipoyllysine-residue (2-methylpropanoyl)transferase] S-(2-methylbutanoyl)dihydrolipoyllysine + CO2 (R04225, EC 1.2.4.4). Catalysed by 2-oxoisovalerate dehydrogenase E1 component subunit alpha: TBXG_001461; 2-oxoisovalerate dehydrogenase E1 component subunit beta: TBXG_001462.
(S)-2-Methylbutanoyl-CoA <=> [Dihydrolipoyllysine-residue (2-methylpropanoyl)transferase] S-(2-methylbutanoyl)dihydrolipoyllysine. (S)-2-Methylbutanoyl-CoA + Enzyme N6-(dihydrolipoyl)lysine <=> CoA + [Dihydrolipoyllysine-residue (2-methylpropanoyl)transferase] S-(2-methylbutanoyl)dihydrolipoyllysine (R03174, EC 2.3.1.168). Catalysed by 2-oxoisovalerate dehydrogenase E2 component (dihydrolipoyl transacylase): TBXG_001463.
D-Fructose 1-phosphate <=> Glycerone phosphate. D-Fructose 1-phosphate <=> Glycerone phosphate + D-Glyceraldehyde (R02568, EC 4.1.2.13). Catalysed by fructose-bisphosphate aldolase, class II: TBXG_000365.
beta-D-Glucose <=> beta-D-Glucose 6-phosphate. ATP + beta-D-Glucose <=> ADP + beta-D-Glucose 6-phosphate (R01600, EC 2.7.1.2). Catalysed by glucokinase: TBXG_000654.
beta-D-Glucose <=> beta-D-Glucose 6-phosphate. Polyphosphate + beta-D-Glucose <=> Polyphosphate + beta-D-Glucose 6-phosphate (R02187, EC 2.7.1.63). Catalysed by polyphosphate glucokinase: TBXG_001262.
CTP <=> CMP. CTP + H2O <=> CMP + Diphosphate (R00515, EC 3.6.1.9, 3.6.1.-). Catalysed by nucleoside triphosphate diphosphatase: TBXG_002946; nucleoside triphosphate pyrophosphatase: TBXG_003310.
Cytidine <=> Uridine. Cytidine + H2O <=> Uridine + Ammonia (R01878, EC 3.5.4.5). Catalysed by cytidine deaminase: TBXG_003344.
CDP <=> CMP. ATP + CMP <=> ADP + CDP (R00512, EC 2.7.4.25). Catalysed by CMP/dCMP kinase: TBXG_002265.
dCTP <=> dUTP. dCTP + H2O <=> dUTP + Ammonia (R02325, EC 3.5.4.13). Catalysed by dCTP deaminase: TBXG_000324.
dUDP <=> dUMP. ATP + dUMP <=> ADP + dUDP (R02098, EC 2.7.4.9). Catalysed by dTMP kinase: TBXG_003275.
(S)-5-Amino-3-oxohexanoic acid <=> L-3-Aminobutyryl-CoA. (S)-5-Amino-3-oxohexanoic acid + Acetyl-CoA <=> L-3-Aminobutyryl-CoA + Acetoacetate (R10564, EC 2.3.1.247). Catalysed by 3-keto-5-aminohexanoate cleavage enzyme: TBXG_002259.
D-Proline <=> 1-Pyrroline-2-carboxylate. D-Proline + Oxygen <=> 1-Pyrroline-2-carboxylate + Hydrogen peroxide (R02894, EC 1.4.3.3). Catalysed by D-amino-acid oxidase: TBXG_002069.
L-Serine <=> Dehydroalanine. L-Serine <=> Dehydroalanine + H2O (R00590, EC 4.3.1.17). Catalysed by L-serine dehydratase: TBXG_000069.
